Purine and Pyrimidine Biosynthesis in an organism or community that the file does not name
Subsystem of M11_S154.asm1 (Gibbons-Lab/2023_cdiff_venturelli), a genome-scale metabolic model of an organism or community that the file does not name. It holds 23 reactions and 24 genes.
The model file names no subsystems; reactions are grouped by the subsystem or pathway that their identifiers have in BiGG, VMH, KEGG or MetaCyc, so a group may be only a fragment of its pathway.

1. Adenylosuccinate synthase (ADSS), EC 6.3.4.4
   L-Aspartate + GTP + IMP -> N6-(1,2-Dicarboxyethyl)-AMP + GDP + 2 H+ + Phosphate  (cytosol)
   Genes: M11_S154_k141_83_67

2. Adenylsuccinate lyase (ADSL1r), EC 4.3.2.2
   N6-(1,2-Dicarboxyethyl)-AMP <-> AMP + Fumarate  (cytosol)
   Genes: M11_S154_k141_107_23

3. Adenylosuccinate lyase (ADSL2r), EC 4.3.2.2
   (S)-2-[5-Amino-1-(5-phospho-D-ribosyl)imidazole-4-carboxamido]succinate <-> 5-Amino-1-(5-Phospho-D-ribosyl)imidazole-4-carboxamide + Fumarate  (cytosol)
   Genes: M11_S154_k141_107_23

4. Phosphoribosylaminoimidazolecarboxamide formyltransferase (AICART), EC 2.1.2.3
   10-Formyltetrahydrofolate + 5-Amino-1-(5-Phospho-D-ribosyl)imidazole-4-carboxamide <-> 5-Formamido-1-(5-phospho-D-ribosyl)imidazole-4-carboxamide + 5,6,7,8-Tetrahydrofolate  (cytosol)
   Genes: M11_S154_k141_23_33

5. IMP cyclohydrolase (IMPC), EC 2.1.2.3, 3.5.4.10
   H2O + IMP <-> 5-Formamido-1-(5-phospho-D-ribosyl)imidazole-4-carboxamide  (cytosol)
   Genes: M11_S154_k141_130_25

6. Phosphoribosylglycinamide formyltransferase (GARFT), EC 2.1.2.2
   10-Formyltetrahydrofolate + N1-(5-Phospho-D-ribosyl)glycinamide <-> N2-Formyl-N1-(5-phospho-D-ribosyl)glycinamide + H+ + 5,6,7,8-Tetrahydrofolate  (cytosol)
   Genes: M11_S154_k141_130_24

7. Phosphoribosylformylglycinamidine synthase (PRFGS), EC 6.3.5.3
   ATP + N2-Formyl-N1-(5-phospho-D-ribosyl)glycinamide + L-Glutamine + H2O -> ADP + 2-(Formamido)-N1-(5-phospho-D-ribosyl)acetamidine + L-Glutamate + 2 H+ + Phosphate  (cytosol)
   Genes: M11_S154_k141_130_27

8. Phosphoribosylaminoimidazole synthase (PRAIS), EC 6.3.3.1
   ATP + 2-(Formamido)-N1-(5-phospho-D-ribosyl)acetamidine -> ADP + 5-amino-1-(5-phospho-D-ribosyl)imidazole + H+ + Phosphate  (cytosol)
   Genes: M11_S154_k141_130_23

9. Phosphoribosylaminoimidazole carboxylase (AIRC2), EC 6.3.4.18
   5-amino-1-(5-phospho-D-ribosyl)imidazole + ATP + Bicarbonate -> 5-phosphoribosyl-5-carboxyaminoimidazole + ADP + H+ + Phosphate  (cytosol)
   Genes: M11_S154_k141_101_9

10. Phosphoribosylaminoimidazole carboxylase (mutase rxn) (AIRC3), EC 5.4.99.18
   5-amino-1-(5-phospho-D-ribosyl)imidazole-4-carboxylate <-> 5-phosphoribosyl-5-carboxyaminoimidazole  (cytosol)
   Genes: M11_S154_k141_101_9

11. Aspartate carbamoyltransferase (ASPCT), EC 2.1.3.2
   L-Aspartate + Carbamoyl phosphate -> N-Carbamoyl-L-aspartate + H+ + Phosphate  (cytosol)
   Genes: M11_S154_k141_80_1

12. Dihydroorotase (DHORTS), EC 3.5.2.3
   (S)-Dihydroorotate + H2O <-> N-Carbamoyl-L-aspartate + H+  (cytosol)
   Genes: M11_S154_k141_48_30 or M11_S154_k141_83_55

13. Dihydoorotic acid dehydrogenase (quinone8) (DHORD2)
   (S)-Dihydroorotate + Ubiquinone-8 -> Orotate + Ubiquinol-8  (cytosol)
   Genes: (M11_S154_k141_101_18 and M11_S154_k141_101_19) or (M11_S154_k141_101_19 and M11_S154_k141_71_78) or (M11_S154_k141_101_19 and M11_S154_k141_86_5)

14. Orotate phosphoribosyltransferase (ORPT), EC 2.4.2.10
   Orotidine 5'-phosphate + Diphosphate <-> Orotate + 5-Phospho-alpha-D-ribose 1-diphosphate  (cytosol)
   Genes: M11_S154_k141_101_17

15. Glutamine phosphoribosyldiphosphate amidotransferase (GLUPRT), EC 2.4.2.14
   L-Glutamine + H2O + 5-Phospho-alpha-D-ribose 1-diphosphate -> L-Glutamate + Diphosphate + 5-Phospho-beta-D-ribosylamine  (cytosol)
   Genes: M11_S154_k141_130_22

16. Phosphoribosylglycinamide synthase (PRAGSr), EC 6.3.4.13
   ATP + Glycine + 5-Phospho-beta-D-ribosylamine <-> ADP + N1-(5-Phospho-D-ribosyl)glycinamide + H+ + Phosphate  (cytosol)
   Genes: M11_S154_k141_130_26

17. GAR transformylase-T (GART), EC 2.1.2.-
   ATP + Formate + N1-(5-Phospho-D-ribosyl)glycinamide -> ADP + N2-Formyl-N1-(5-phospho-D-ribosyl)glycinamide + H+ + Phosphate  (cytosol)
   Genes: M11_S154_k141_130_24

18. IMP dehydrogenase (IMPD), EC 1.1.1.205
   H2O + IMP + NAD+ -> H+ + NADH + Xanthosine 5'-phosphate  (cytosol)
   Genes: M11_S154_k141_39_224

19. GMP synthase (GMPS), EC 6.3.5.2
   ATP + Ammonium + Xanthosine 5'-phosphate -> AMP + GMP + 2 H+ + Diphosphate  (cytosol)
   Genes: M11_S154_k141_101_6

20. GMP synthase (GMPS2), EC 6.3.5.2
   ATP + L-Glutamine + H2O + Xanthosine 5'-phosphate -> AMP + L-Glutamate + GMP + 2 H+ + Diphosphate  (cytosol)
   Genes: M11_S154_k141_101_6

21. Orotidine-5'-phosphate decarboxylase (OMPDC), EC 4.1.1.23
   H+ + Orotidine 5'-phosphate -> CO2 + UMP  (cytosol)
   Genes: M11_S154_k141_83_3

22. Phosphoribosylaminoimidazolesuccinocarboxamide synthase (PRASCSi), EC 6.3.2.6
   5-amino-1-(5-phospho-D-ribosyl)imidazole-4-carboxylate + L-Aspartate + ATP -> (S)-2-[5-Amino-1-(5-phospho-D-ribosyl)imidazole-4-carboxamido]succinate + ADP + H+ + Phosphate  (cytosol)
   Genes: M11_S154_k141_122_9 or M11_S154_k141_130_21

23. YUMP synthetase (YUMPS)
   Alpha-D-Ribose 5-phosphate + Uracil <-> H2O + Pseudouridine 5 phosphate  (cytosol)
   Genes: M11_S154_k141_107_3